superpathway of fucose and rhamnose degradation in an organism or community that the file does not name
Subsystem of 0_base (AuReMe/MeneVal), a genome-scale metabolic model of an organism or community that the file does not name. It holds 10 reactions and 11 genes.
The model file names no subsystems; reactions are grouped by the subsystem or pathway that their identifiers have in BiGG, VMH, KEGG or MetaCyc, so a group may be only a fragment of its pathway.

1. L-fucose isomerase
   α-L-fucopyranose <-> L-fuculose  (cytosol)
   Genes: c3371

2. L-fuculose phosphate aldolase
   L-fuculose 1-phosphate -> glycerone phosphate + (S)-lactaldehyde  (cytosol)
   Genes: (c3368) or (c3299)

3. Rhamnulose-1-phosphate aldolase
   L-rhamnulose 1-phosphate <-> glycerone phosphate + (S)-lactaldehyde  (cytosol)
   Genes: c4851

4. Aldehyde dehydrogenase A
   (S)-lactaldehyde + H2O + NAD+ -> NADH + 2 H+ + (S)-lactate  (cytosol)
   Genes: (c1842) or (c4408)

5. Lactaldehyde reductase
   NAD+ + (S)-propane-1,2-diol <-> NADH + (S)-lactaldehyde + H+  (cytosol)
   Genes: c3367

6. RXN0-5298
   α-L-fucopyranose <-> β-L-fucopyranose  (cytosol)
   Genes: c3374

7. RXN0-5306
   α-L-rhamnopyranose -> β-L-rhamnopyranose  (cytosol)
   Genes: c4850

8. L-rhamnose isomerase
   β-L-rhamnopyranose <-> keto-L-rhamnulose  (cytosol)
   Genes: c4852

9. RXN-15356
   keto-L-rhamnulose -> L-rhamnulofuranose  (cytosol)

10. Rhamnulokinase
   L-rhamnulofuranose + ATP -> H+ + L-rhamnulose 1-phosphate + ADP  (cytosol)
   Genes: c4853